Terpenoid backbone biosynthesis - Stutzerimonas stutzeri A1501
KEGG pathway psa00900
Organism: Stutzerimonas stutzeri A1501 (Prokaryotes > Bacteria > other Gammaproteobacteria > Stutzerimonas)
Projected from a reference pathway through KEGG orthologs, so not all of it need apply to this organism.
Class: Metabolism > Metabolism of terpenoids and polyketides

[C5 isoprenoid biosynthesis, non-mevalonate pathway (module M00096, complete in this genome)]
Step 1: D-Glyceraldehyde 3-phosphate + Pyruvate <=> 1-Deoxy-D-xylulose 5-phosphate. Pyruvate + D-Glyceraldehyde 3-phosphate <=> 1-Deoxy-D-xylulose 5-phosphate + CO2 (R05636, EC 2.2.1.7). Catalysed by 1-deoxy-D-xylulose-5-phosphate synthase: dxs (PST_3706).
Step 2: 1-Deoxy-D-xylulose 5-phosphate => 2-C-Methyl-D-erythritol 4-phosphate. 2-C-Methyl-D-erythritol 4-phosphate + NADP+ <=> 1-Deoxy-D-xylulose 5-phosphate + NADPH + H+ (R05688, EC 1.1.1.267). Catalysed by 1-deoxy-D-xylulose-5-phosphate reductoisomerase: dxr (PST_1543).
Step 3: 2-C-Methyl-D-erythritol 4-phosphate => 4-(Cytidine 5'-diphospho)-2-C-methyl-D-erythritol. 2-C-Methyl-D-erythritol 4-phosphate + CTP <=> 4-(Cytidine 5'-diphospho)-2-C-methyl-D-erythritol + Diphosphate (R05633, EC 2.7.7.60). Catalysed by 2-C-methyl-D-erythritol 4-phosphate cytidylyltransferase: ispD (PST_1559).
Step 4: 4-(Cytidine 5'-diphospho)-2-C-methyl-D-erythritol => 2-Phospho-4-(cytidine 5'-diphospho)-2-C-methyl-D-erythritol. 4-(Cytidine 5'-diphospho)-2-C-methyl-D-erythritol + ATP <=> 2-Phospho-4-(cytidine 5'-diphospho)-2-C-methyl-D-erythritol + ADP (R05634, EC 2.7.1.148). Catalysed by 4-diphosphocytidyl-2-C-methyl-D-erythritol kinase: ispE (PST_3186).
Step 5: 2-Phospho-4-(cytidine 5'-diphospho)-2-C-methyl-D-erythritol => 2-C-Methyl-D-erythritol 2,4-cyclodiphosphate. 2-Phospho-4-(cytidine 5'-diphospho)-2-C-methyl-D-erythritol <=> 2-C-Methyl-D-erythritol 2,4-cyclodiphosphate + CMP (R05637, EC 4.6.1.12). Catalysed by 2-C-methyl-D-erythritol 2,4-cyclodiphosphate synthase: ispF (PST_1566).
Step 6: 2-C-Methyl-D-erythritol 2,4-cyclodiphosphate => 1-Hydroxy-2-methyl-2-butenyl 4-diphosphate. 2-C-Methyl-D-erythritol 2,4-cyclodiphosphate + 2 Reduced ferredoxin <=> 1-Hydroxy-2-methyl-2-butenyl 4-diphosphate + H2O + 2 Oxidized ferredoxin (R08689, EC 1.17.7.1). Catalysed by (E)-4-hydroxy-3-methylbut-2-enyl-diphosphate synthase: ispG (PST_3031). Alternatively: 1-Hydroxy-2-methyl-2-butenyl 4-diphosphate + H2O + Oxidized flavodoxin <=> 2-C-Methyl-D-erythritol 2,4-cyclodiphosphate + Reduced flavodoxin (R10859, EC 1.17.7.3). Catalysed by (E)-4-hydroxy-3-methylbut-2-enyl-diphosphate synthase: ispG.
Step 7: 1-Hydroxy-2-methyl-2-butenyl 4-diphosphate => Isopentenyl diphosphate. 1-Hydroxy-2-methyl-2-butenyl 4-diphosphate + 2 Reduced ferredoxin + 2 H+ <=> Isopentenyl diphosphate + 2 Oxidized ferredoxin + H2O (R05884, EC 1.17.7.4). Catalysed by 4-hydroxy-3-methylbut-2-en-1-yl diphosphate reductase: ispH (PST_0967).
Step 8: Isopentenyl diphosphate <=> Dimethylallyl diphosphate (R01123, EC 5.3.3.2). Catalysed by isopentenyl-diphosphate Delta-isomerase: PST_3876.

[C10-C20 isoprenoid biosynthesis, bacteria (module M00364, complete in this genome)]
Step 1: Dimethylallyl diphosphate + Isopentenyl diphosphate => Geranyl diphosphate. Dimethylallyl diphosphate + Isopentenyl diphosphate <=> Diphosphate + Geranyl diphosphate (R01658, EC 2.5.1.1). Catalysed by geranylgeranyl diphosphate synthase, type II: ispA (PST_3705), PST_3877.
Step 2: Geranyl diphosphate + Isopentenyl diphosphate => trans,trans-Farnesyl diphosphate. Geranyl diphosphate + Isopentenyl diphosphate <=> Diphosphate + trans,trans-Farnesyl diphosphate (R02003, EC 2.5.1.10). Catalysed by geranylgeranyl diphosphate synthase, type II: ispA, PST_3877.
Step 3: trans,trans-Farnesyl diphosphate + Isopentenyl diphosphate => Geranylgeranyl diphosphate. trans,trans-Farnesyl diphosphate + Isopentenyl diphosphate <=> Diphosphate + Geranylgeranyl diphosphate (R02061, EC 2.5.1.29). Catalysed by geranylgeranyl diphosphate synthase, type II: ispA, PST_3877.

[Further reactions]
Acetyl-CoA <=> Acetoacetyl-CoA. 2 Acetyl-CoA <=> CoA + Acetoacetyl-CoA (R00238, EC 2.3.1.9). Catalysed by acetyl-CoA C-acetyltransferase: phaA (PST_0684), fadAx (PST_1916), PST_3220.
trans-Anhydromevalonate 5-phosphate => Isopentenyl phosphate. trans-Anhydromevalonate 5-phosphate <=> Isopentenyl phosphate + CO2 (R12895, EC 4.1.1.126). Catalysed by flavin prenyltransferase: PST_3677.
1-Hydroxy-2-methyl-2-butenyl 4-diphosphate => Dimethylallyl diphosphate. Dimethylallyl diphosphate + 2 Oxidized ferredoxin + H2O <=> 1-Hydroxy-2-methyl-2-butenyl 4-diphosphate + 2 Reduced ferredoxin + 2 H+ (R08210, EC 1.17.7.4). Catalysed by 4-hydroxy-3-methylbut-2-en-1-yl diphosphate reductase: ispH.
trans,trans-Farnesyl diphosphate => di-trans,poly-cis-Undecaprenyl diphosphate. trans,trans-Farnesyl diphosphate + 8 Isopentenyl diphosphate <=> di-trans,poly-cis-Undecaprenyl diphosphate + 8 Diphosphate (R06447, EC 2.5.1.31). Catalysed by undecaprenyl diphosphate synthase: uppS (PST_1541).
trans,trans-Farnesyl diphosphate => all-trans-Octaprenyl diphosphate. trans,trans-Farnesyl diphosphate + 5 Isopentenyl diphosphate <=> all-trans-Octaprenyl diphosphate + 5 Diphosphate (R09248, EC 2.5.1.90). Catalysed by octaprenyl-diphosphate synthase: ispB (PST_0955).

[Modules complete in this genome]
C10-C20 isoprenoid biosynthesis, bacteria (M00364)
C5 isoprenoid biosynthesis, non-mevalonate pathway (M00096)
